One subsystem of AGORA2 Escherichia coli 2866350, a genome-scale metabolic model of Escherichia coli 2866350, version 2.01: 22 reactions and 20 genes.

- Acetyl-CoA + Butanoyl-CoA <=> 3-Oxohexanoyl-CoA + CoA in the cytosol. acetyl-CoA C-acyltransferase (butanoyl-CoA) (r) (EC 2.3.1.16), encoded by (EC2866350_RS14320 or WP_001404019.1 or WP_000438729.1 or EC2866350_RS22570) or (EC2866350_RS17005 or EC2866350_RS14320 or EC2866350_RS22570 or WP_000656022.1). MetaNetX MNXR343.
- Acetyl-CoA + Hexanoyl-CoA (n-C6:0CoA) <=> 3-Oxooctanoyl-CoA + CoA in the cytosol. acetyl-CoA C-acyltransferase (hexanoyl-CoA) (r) (EC 2.3.1.16), encoded by WP_000438729.1 or EC2866350_RS22570 or WP_001404019.1 or EC2866350_RS14320. MetaNetX MNXR344.
- Acetyl-CoA + Octanoyl-CoA (n-C8:0CoA) <=> 3-Oxodecanoyl-CoA + CoA in the cytosol. acetyl-CoA C-acyltransferase (octanoyl-CoA) (r) (EC 2.3.1.16), encoded by EC2866350_RS22570 or WP_000438729.1 or WP_001404019.1 or EC2866350_RS14320. MetaNetX MNXR345.
- Acetyl-CoA + Decanoyl-CoA (n-C10:0CoA) <=> 3-Oxododecanoyl-CoA + CoA in the cytosol. acetyl-CoA C-acyltransferase (decanoyl-CoA) (r) (EC 2.3.1.16), encoded by EC2866350_RS14320 or WP_001404019.1 or WP_000438729.1 or EC2866350_RS22570. MetaNetX MNXR346.
- Acetyl-CoA + Dodecanoyl-CoA (n-C12:0CoA) <=> 3-Oxotetradecanoyl-CoA + CoA in the cytosol. acetyl-CoA C-acyltransferase (dodecanoyl-CoA) (r) (EC 2.3.1.16), encoded by WP_000438729.1 or WP_001404019.1 or EC2866350_RS22570 or EC2866350_RS14320. MetaNetX MNXR347.
- Acetyl-CoA + Tetradecanoyl-CoA (n-C14:0CoA) <=> 3-oxopalmitoyl-CoA(4-) + CoA in the cytosol. acetyl-CoA C-acyltransferase (tetradecanoyl-CoA) (r) (EC 2.3.1.16), encoded by EC2866350_RS14320 or WP_000438729.1 or WP_001404019.1 or EC2866350_RS22570. MetaNetX MNXR348.
- H2O + O-Acylcarnitine <=> R total + L-Carnitine + H+ in the cytosol. O-Acylcarnitine acylhydrolase, encoded by EC2866350_RS05350 or WP_000815435.1.
- L-Carnitine + crotonobetainyl-CoA <=> L-Carnitinyl-CoA + crotonobetaine in the cytosol. crotonobetainyl-CoA: carnitine CoA transferase (EC 2.8.3.21), encoded by EC2866350_RS01605. MetaNetX MNXR94174.
- gamma-butyrobetainyl-CoA + NAD+ <=> crotonobetainyl-CoA + H+ + NADH in the cytosol. Butyrobetainyl-CoA conversion to crotonobetainyl-CoA, no gene assigned.
- cis,cis-11,14-eicosadienoyl-CoA + H2O => CoA + Cis,Cis-11,14-Eicosadienoic Acid + H+ in the cytosol. Acylcoa Hydrolase, Cis, Cis-11, 14-Eicosadienoyl Coenzyme A, encoded by EC2866350_RS03260 or EC2866350_RS13415.
- (13Z,16Z)-Docosadi-13,16-enoyl-CoA + H2O <=> CoA + 13,16-Docosadienoic acid + 2 H+ in the cytosol. (13Z,16Z)-Docosadi-13,16-enoyl-CoA hydrolase, encoded by EC2866350_RS13415 or EC2866350_RS03260.
- H2O + Octanoyl-ACP (n-C8:0ACP) => acyl carrier protein + H+ + octanoate (n-C8:0) in the cytosol. fatty-acyl-ACP hydrolase (EC 3.1.2.21), encoded by EC2866350_RS03260 or EC2866350_RS13415. MetaNetX MNXR82687.
- acyl carrier protein + Acetyl-CoA <=> Acetyl-ACP + CoA in the cytosol. Acetyl Coenzyme A Acp Transacylase (EC 2.3.1.38), encoded by EC2866350_RS07430 and EC2866350_RS07410. MetaNetX MNXR35617.
- Decanoyl-ACP (n-C10:0ACP) + H2O <=> acyl carrier protein + caprate + H+ in the cytosol. fatty-acyl-ACP hydrolase, encoded by EC2866350_RS13415 or EC2866350_RS03260.
- acyl carrier protein + Malonyl-CoA <=> CoA + Malonyl-[acyl-carrier protein] in the cytosol. Malonyl Coenzyme A-Acp Transacylase (EC 2.3.1.85), encoded by EC2866350_RS07415. MetaNetX MNXR35619.
- (S)-3-Hydroxyacyl-CoA + NAD+ <=> 3-Oxoacyl-CoA + H+ + NADH in the cytosol. (3S)-3-Hydroxyacyl-CoA:NAD+ oxidoreductase, encoded by EC2866350_RS14315 or EC2866350_RS22575.
- (S)-3-Hydroxybutanoate + 2-Oxoglutarate <=> Acetoacetate + (R)-2-Hydroxyglutarate in the cytosol. (S)-3-Hydroxybutanoate:2-oxoglutarate oxidoreductase, encoded by WP_001404072.1.
- clupanodonyl CoA + H2O => clupanodonic acid + CoA + H+ in the cytosol. Palmitoyl Coenzyme A Hydrolase (EC 3.1.2.2), encoded by EC2866350_RS13415 or EC2866350_RS03260.
- 11Z,14Z,17Z-Eicosatrienoyl Coenzyme A + H2O => 11,14,17-Eicosatrienoic acid + CoA + H+ in the cytosol. Palmitoyl Coenzyme A Hydrolase (EC 3.1.2.2), encoded by EC2866350_RS13415 or EC2866350_RS03260.
- adrenyl coenzyme A + H2O => adrenic acid + CoA + H+ in the cytosol. Palmitoyl Coenzyme A Hydrolase (EC 3.1.2.2), encoded by EC2866350_RS13415 or EC2866350_RS03260.
- O2 + Palmitoyl-CoA (n-C16:0CoA) + All-trans-Retinol => Retinyl Palmitate + CoA + H2O in the cytosol. Palmitoyl-CoA:retinol O-acyltransferase, encoded by EC2866350_RS14100 or WP_000086722.1.
- H2O + leukotriene C4(2-) <=> L-glutamate + Leukotriene D4 in the cytosol. (5-Glutamyl)-Peptide:Amino-Acid 5-Glutamyltransferase Arachidonic Acid Metabolism (EC 3.4.19.14), encoded by WP_000513752.1. MetaNetX MNXR100134.

Subsystem: Fatty acid oxidation